Fatty acid elongation in Staphylococcus haemolyticus
Subsystem of 1283.980 (emmamglass/PATHGENN), a genome-scale metabolic model of Staphylococcus haemolyticus. It holds 8 reactions and 2 genes.
The model file names no subsystems; reactions are grouped by the subsystem or pathway that their identifiers have in BiGG, VMH, KEGG or MetaCyc, so a group may be only a fragment of its pathway.
Gene identifiers with a prefix, such as dex:HWD60_13890, appear to be sequence matches in KEGG and can belong to other species.

reaction | equation | compartment | EC | gene rule | PMID
rxn34729_c: Enoyl-Coa Hydratase (C8:0) | (S)-Hydroxyoctanoyl-CoA <-> (2E)-Octenoyl-CoA + H2O | cytosol | 4.2.1.17, 4.2.1.74 | dex:HWD60_13890 | -
rxn34728_c: Enoyl-Coa Hydratase (C6:0) | (S)-Hydroxyhexanoyl-CoA <-> (2E)-Hexenoyl-CoA + H2O | cytosol | 4.2.1.-, 4.2.1.17, 4.2.1.74 | dex:HWD60_13890 | -
rxn34732_c: Enoyl-Coa Hydratase (C14:0) | (S)-3-Hydroxytetradecanoyl-CoA <-> (2E)-Tetradecenoyl-CoA + H2O | cytosol | 4.2.1.17, 4.2.1.74 | dex:HWD60_13890 | -
rxn34731_c: Enoyl-Coa Hydratase (C12:0) | (S)-3-Hydroxydodecanoyl-CoA <-> (2E)-Dodecenoyl-CoA + H2O | cytosol | 4.2.1.17, 4.2.1.74 | dex:HWD60_13890 | -
rxn34730_c: Enoyl-Coa Hydratase (C10:0) | (S)-Hydroxydecanoyl-CoA <-> (2E)-Decenoyl-CoA + H2O | cytosol | 4.2.1.17, 4.2.1.74 | dex:HWD60_13890 | -
rxn06216_c: (3S)-3-Hydroxyacyl-CoA hydro-lyase | (S)-3-Hydroxyacyl-CoA <-> trans-2-Enoyl-CoA + H2O | cytosol | 4.2.1.-, 4.2.1.134, 4.2.1.17 | dex:HWD60_13890 | -
rxn34733_c: Enoyl-Coa Hydratase (C16:0) | (S)-3-Hydroxyhexadecanoyl-CoA <-> (2E)-Hexadecenoyl-CoA + H2O | cytosol | 4.2.1.17, 4.2.1.74 | dex:HWD60_13890 | -
rxn19980_c: Acetyl-Coa C-Acyltransferase, Putative / 3-Ketoacyl-Coa Thiolase, Putative | Butyryl-CoA + Acetyl-CoA <-> 3-Oxohexanoyl-CoA + CoA | cytosol | 2.3.1.16, 2.3.1.9 | sha:SH0510 | -